One subsystem of 1496.2543.PATRIC.KEGGprot.bhi (csbl/cdifficile_diet_interactions), a genome-scale metabolic model of an organism or community that the file does not name: 8 reactions and 13 genes.
The model file names no subsystems; reactions are grouped by the subsystem or pathway that their identifiers have in BiGG, VMH, KEGG or MetaCyc, so a group may be only a fragment of its pathway.
Gene identifiers with a prefix, such as cno:NT01CX_2368, appear to be sequence matches in KEGG and can belong to other species.

reaction | equation | compartment | EC | gene rule | PMID
Lactoyl-CoA hydro-lyase | Lactoyl-CoA ⇌ Acrylyl-CoA + H2O | cytosol | 4.2.1.54 | cno:NT01CX_2368 or dmi:Desmer_1800 or meg:DKB62_04100 | -
2-Hydroxybutyrate:NAD+ oxidoreductase | 2-Hydroxybutyrate + NAD ⇌ NADH + H+ + 2-Oxobutyrate | cytosol | 1.1.1.27 | cdc:CD196_2027 | -
Acetoacetyl-CoA:acetate CoA-transferase | Acetate + Acetoacetyl-CoA ⇌ Acetyl-CoA + Acetoacetate | cytosol | 2.8.3.-, 2.8.3.8 | cdc:CD196_2518 or cdc:CD196_2519 | -
Propane-1,3-diol:NAD+ 1-oxidoreductase | Propanal + NADH + H+ ⇌ Optal + NAD | cytosol | 1.1.1.1, 1.1.1.202 | pdc:CDIF630_02111 | -
Glycerone-Phosphate Phosphate-Lyase (Methylglyoxal-Forming) | Glycerone-phosphate → Phosphate + 2-Oxopropanal | cytosol | 4.2.3.3 | cdf:CD630_11530 | -
ATP:propanoate phosphotransferase | Propionate + ATP ⇌ ADP + Propionyl phosphate | cytosol | 2.7.2.1, 2.7.2.15 | cdf:CD630_11750 | -
PTAALT-RXN | Propionyl-CoA + Phosphate ⇌ Propionyl phosphate + CoA | cytosol | 2.3.1.-, 2.3.1.222, 2.3.1.8 | cdc:CD196_2524 or pdc:CDIF630_02124 or rtg:NCTC13098_06494 | -
Propanoate:CoA ligase (ADP-forming) | Propionate + ATP + CoA ⇌ ADP + Phosphate + Propionyl-CoA | cytosol | 6.2.1.13 | tgg:A3K92_07265 | -

Subsystem: Propanoate metabolism